Pathway: Toluene degradation - Yersinia enterocolitica subsp. enterocolitica 8081 (serotype 0:8)
KEGG pathway yen00623
Organism: Yersinia enterocolitica subsp. enterocolitica 8081 (serotype 0:8) (Prokaryotes > Bacteria > Enterobacteria > Yersinia)
The steps and any description are KEGG's general ones. This genome's genes are matched to them by orthology.
Class: Metabolism > Xenobiotics biodegradation and metabolism

Reactions
- 3-Chloro-2-methyldienelactone => 3-Chloro-2-methylmaleylacetate. 3-Chloro-2-methyldienelactone + H2O <=> 3-Chloro-2-methylmaleylacetate (R09220, EC 3.1.1.45). Catalysed by carboxymethylenebutenolidase: YE0250.
- 2-Chloro-5-methyl-cis-dienelactone => 2-Chloro-5-methylmaleylacetate. 2-Chloro-5-methyl-cis-dienelactone + H2O <=> 2-Chloro-5-methylmaleylacetate (R09222, EC 3.1.1.45). Catalysed by carboxymethylenebutenolidase: YE0250.
